Pathway: Metabolic pathways - Hyphomicrobium denitrificans 1NES1 (part 1 of 7)
KEGG pathway hdt01100
Organism: Hyphomicrobium denitrificans 1NES1 (Prokaryotes > Bacteria > Alphaproteobacteria > Hyphomicrobium)
Projected from a reference pathway through KEGG orthologs, so not all of it need apply to this organism.
Only part of this genome's gene assignments is listed here.
Class: Pathway map

Fatty acid biosynthesis, elongation (module M00083, complete in this genome)
1) Acetyl-[acyl-carrier protein] + Malonyl-[acyl-carrier protein] <=> Acetoacetyl-[acp]. Acetyl-[acyl-carrier protein] + Malonyl-[acyl-carrier protein] <=> Acetoacetyl-[acp] + CO2 + Acyl-carrier protein (R04355, EC 2.3.1.179, 2.3.1.41). Catalysed by 3-oxoacyl-[acyl-carrier-protein] synthase I: HYPDE_41623; 3-oxoacyl-[acyl-carrier-protein] synthase II: HYPDE_25343, HYPDE_25348, HYPDE_25358, HYPDE_25363, HYPDE_26548, HYPDE_30428.
2) Acetoacetyl-[acp] <=> (3R)-3-Hydroxybutanoyl-[acyl-carrier protein]. (3R)-3-Hydroxybutanoyl-[acyl-carrier protein] + NADP+ <=> Acetoacetyl-[acp] + NADPH + H+ (R04533, EC 1.1.1.100). Catalysed by 3-oxoacyl-[acyl-carrier protein] reductase: HYPDE_25378, HYPDE_30438, fabG (HYPDE_37398).
3) (3R)-3-Hydroxybutanoyl-[acyl-carrier protein] <=> But-2-enoyl-[acyl-carrier protein]. (3R)-3-Hydroxybutanoyl-[acyl-carrier protein] <=> But-2-enoyl-[acyl-carrier protein] + H2O (R04428, EC 4.2.1.59). Catalysed by 3-hydroxyacyl-[acyl-carrier protein] dehydratase / trans-2-decenoyl-[acyl-carrier protein] isomerase: HYPDE_41628; 3-hydroxyacyl-[acyl-carrier-protein] dehydratase: HYPDE_25368, HYPDE_29028.
4) But-2-enoyl-[acyl-carrier protein] <=> Butyryl-[acp]. Butyryl-[acp] + NAD+ <=> But-2-enoyl-[acyl-carrier protein] + NADH + H+ (R04429, EC 1.3.1.9). Catalysed by enoyl-[acyl-carrier protein] reductase I: HYPDE_28668, HYPDE_39338, HYPDE_41618. Alternatively: Butyryl-[acp] + NADP+ <=> But-2-enoyl-[acyl-carrier protein] + NADPH + H+ (R04430, EC 1.3.1.10). Catalysed by enoyl-[acyl-carrier protein] reductase I: HYPDE_28668, HYPDE_39338, HYPDE_41618.
5) Butyryl-[acp] + Malonyl-[acyl-carrier protein] <=> 3-Oxohexanoyl-[acp]. Butyryl-[acp] + Malonyl-[acyl-carrier protein] <=> 3-Oxohexanoyl-[acp] + CO2 + Acyl-carrier protein (R04952, EC 2.3.1.179, 2.3.1.41). Catalysed by 3-oxoacyl-[acyl-carrier-protein] synthase I: HYPDE_41623; 3-oxoacyl-[acyl-carrier-protein] synthase II: HYPDE_25343, HYPDE_25348, HYPDE_25358, HYPDE_25363, HYPDE_26548, HYPDE_30428.
6) 3-Oxohexanoyl-[acp] <=> (3R)-3-Hydroxyhexanoyl-[acyl-carrier protein]. (3R)-3-Hydroxyhexanoyl-[acyl-carrier protein] + NADP+ <=> 3-Oxohexanoyl-[acp] + NADPH + H+ (R04953, EC 1.1.1.100). Catalysed by 3-oxoacyl-[acyl-carrier protein] reductase: HYPDE_25378, HYPDE_30438, fabG.
7) (3R)-3-Hydroxyhexanoyl-[acyl-carrier protein] <=> trans-Hex-2-enoyl-[acp]. (3R)-3-Hydroxyhexanoyl-[acyl-carrier protein] <=> trans-Hex-2-enoyl-[acp] + H2O (R04954, EC 4.2.1.59). Catalysed by 3-hydroxyacyl-[acyl-carrier protein] dehydratase / trans-2-decenoyl-[acyl-carrier protein] isomerase: HYPDE_41628; 3-hydroxyacyl-[acyl-carrier-protein] dehydratase: HYPDE_25368, HYPDE_29028.
8) trans-Hex-2-enoyl-[acp] <=> Hexanoyl-[acp]. Hexanoyl-[acp] + NAD+ <=> trans-Hex-2-enoyl-[acp] + NADH + H+ (R04955, EC 1.3.1.9). Catalysed by enoyl-[acyl-carrier protein] reductase I: HYPDE_28668, HYPDE_39338, HYPDE_41618. Alternatively: Hexanoyl-[acp] + NADP+ <=> trans-Hex-2-enoyl-[acp] + NADPH + H+ (R04956, EC 1.3.1.10). Catalysed by enoyl-[acyl-carrier protein] reductase I: HYPDE_28668, HYPDE_39338, HYPDE_41618.
9) Hexanoyl-[acp] + Malonyl-[acyl-carrier protein] <=> 3-Oxooctanoyl-[acp]. Hexanoyl-[acp] + Malonyl-[acyl-carrier protein] <=> 3-Oxooctanoyl-[acp] + CO2 + Acyl-carrier protein (R04957, EC 2.3.1.179, 2.3.1.41). Catalysed by 3-oxoacyl-[acyl-carrier-protein] synthase I: HYPDE_41623; 3-oxoacyl-[acyl-carrier-protein] synthase II: HYPDE_25343, HYPDE_25348, HYPDE_25358, HYPDE_25363, HYPDE_26548, HYPDE_30428.
10) 3-Oxooctanoyl-[acp] <=> (3R)-3-Hydroxyoctanoyl-[acyl-carrier protein]. (3R)-3-Hydroxyoctanoyl-[acyl-carrier protein] + NADP+ <=> 3-Oxooctanoyl-[acp] + NADPH + H+ (R04536, EC 1.1.1.100). Catalysed by 3-oxoacyl-[acyl-carrier protein] reductase: HYPDE_25378, HYPDE_30438, fabG.
11) (3R)-3-Hydroxyoctanoyl-[acyl-carrier protein] <=> trans-Oct-2-enoyl-[acp]. (3R)-3-Hydroxyoctanoyl-[acyl-carrier protein] <=> trans-Oct-2-enoyl-[acp] + H2O (R04537, EC 4.2.1.59). Catalysed by 3-hydroxyacyl-[acyl-carrier protein] dehydratase / trans-2-decenoyl-[acyl-carrier protein] isomerase: HYPDE_41628; 3-hydroxyacyl-[acyl-carrier-protein] dehydratase: HYPDE_25368, HYPDE_29028.
12) trans-Oct-2-enoyl-[acp] <=> Octanoyl-[acp]. Octanoyl-[acp] + NAD+ <=> trans-Oct-2-enoyl-[acp] + NADH + H+ (R04958, EC 1.3.1.9). Catalysed by enoyl-[acyl-carrier protein] reductase I: HYPDE_28668, HYPDE_39338, HYPDE_41618. Alternatively: Octanoyl-[acp] + NADP+ <=> trans-Oct-2-enoyl-[acp] + NADPH + H+ (R04959, EC 1.3.1.10). Catalysed by enoyl-[acyl-carrier protein] reductase I: HYPDE_28668, HYPDE_39338, HYPDE_41618.
13) Octanoyl-[acp] + Malonyl-[acyl-carrier protein] <=> 3-Oxodecanoyl-[acp]. Octanoyl-[acp] + Malonyl-[acyl-carrier protein] <=> 3-Oxodecanoyl-[acp] + CO2 + Acyl-carrier protein (R04960, EC 2.3.1.179, 2.3.1.41). Catalysed by 3-oxoacyl-[acyl-carrier-protein] synthase I: HYPDE_41623; 3-oxoacyl-[acyl-carrier-protein] synthase II: HYPDE_25343, HYPDE_25348, HYPDE_25358, HYPDE_25363, HYPDE_26548, HYPDE_30428.
14) 3-Oxodecanoyl-[acp] <=> (3R)-3-Hydroxydecanoyl-[acyl-carrier protein]. (3R)-3-Hydroxydecanoyl-[acyl-carrier protein] + NADP+ <=> 3-Oxodecanoyl-[acp] + NADPH (R04534, EC 1.1.1.100). Catalysed by 3-oxoacyl-[acyl-carrier protein] reductase: HYPDE_25378, HYPDE_30438, fabG.
15) (3R)-3-Hydroxydecanoyl-[acyl-carrier protein] <=> trans-Dec-2-enoyl-[acp]. (3R)-3-Hydroxydecanoyl-[acyl-carrier protein] <=> trans-Dec-2-enoyl-[acp] + H2O (R04535, EC 4.2.1.59). Catalysed by 3-hydroxyacyl-[acyl-carrier protein] dehydratase / trans-2-decenoyl-[acyl-carrier protein] isomerase: HYPDE_41628; 3-hydroxyacyl-[acyl-carrier-protein] dehydratase: HYPDE_25368, HYPDE_29028.
16) trans-Dec-2-enoyl-[acp] <=> Decanoyl-[acp]. Decanoyl-[acp] + NAD+ <=> trans-Dec-2-enoyl-[acp] + NADH + H+ (R04961, EC 1.3.1.9). Catalysed by enoyl-[acyl-carrier protein] reductase I: HYPDE_28668, HYPDE_39338, HYPDE_41618. Alternatively: Decanoyl-[acp] + NADP+ <=> trans-Dec-2-enoyl-[acp] + NADPH + H+ (R04962, EC 1.3.1.10). Catalysed by enoyl-[acyl-carrier protein] reductase I: HYPDE_28668, HYPDE_39338, HYPDE_41618.
17) Decanoyl-[acp] + Malonyl-[acyl-carrier protein] <=> 3-Oxododecanoyl-[acp]. Decanoyl-[acp] + Malonyl-[acyl-carrier protein] <=> 3-Oxododecanoyl-[acp] + CO2 + Acyl-carrier protein (R04963, EC 2.3.1.179, 2.3.1.41). Catalysed by 3-oxoacyl-[acyl-carrier-protein] synthase I: HYPDE_41623; 3-oxoacyl-[acyl-carrier-protein] synthase II: HYPDE_25343, HYPDE_25348, HYPDE_25358, HYPDE_25363, HYPDE_26548, HYPDE_30428.
18) 3-Oxododecanoyl-[acp] <=> (3R)-3-Hydroxydodecanoyl-[acyl-carrier protein]. (3R)-3-Hydroxydodecanoyl-[acyl-carrier protein] + NADP+ <=> 3-Oxododecanoyl-[acp] + NADPH + H+ (R04964, EC 1.1.1.100). Catalysed by 3-oxoacyl-[acyl-carrier protein] reductase: HYPDE_25378, HYPDE_30438, fabG.
19) (3R)-3-Hydroxydodecanoyl-[acyl-carrier protein] <=> trans-Dodec-2-enoyl-[acp]. (3R)-3-Hydroxydodecanoyl-[acyl-carrier protein] <=> trans-Dodec-2-enoyl-[acp] + H2O (R04965, EC 4.2.1.59). Catalysed by 3-hydroxyacyl-[acyl-carrier protein] dehydratase / trans-2-decenoyl-[acyl-carrier protein] isomerase: HYPDE_41628; 3-hydroxyacyl-[acyl-carrier-protein] dehydratase: HYPDE_25368, HYPDE_29028.
20) trans-Dodec-2-enoyl-[acp] <=> Dodecanoyl-[acyl-carrier protein]. Dodecanoyl-[acyl-carrier protein] + NAD+ <=> trans-Dodec-2-enoyl-[acp] + NADH + H+ (R04724, EC 1.3.1.9). Catalysed by enoyl-[acyl-carrier protein] reductase I: HYPDE_28668, HYPDE_39338, HYPDE_41618. Alternatively: Dodecanoyl-[acyl-carrier protein] + NADP+ <=> trans-Dodec-2-enoyl-[acp] + NADPH + H+ (R04725, EC 1.3.1.10). Catalysed by enoyl-[acyl-carrier protein] reductase I: HYPDE_28668, HYPDE_39338, HYPDE_41618.
21) Dodecanoyl-[acyl-carrier protein] + Malonyl-[acyl-carrier protein] <=> 3-Oxotetradecanoyl-[acp]. Dodecanoyl-[acyl-carrier protein] + Malonyl-[acyl-carrier protein] <=> 3-Oxotetradecanoyl-[acp] + CO2 + Acyl-carrier protein (R04726, EC 2.3.1.179, 2.3.1.41). Catalysed by 3-oxoacyl-[acyl-carrier-protein] synthase I: HYPDE_41623; 3-oxoacyl-[acyl-carrier-protein] synthase II: HYPDE_25343, HYPDE_25348, HYPDE_25358, HYPDE_25363, HYPDE_26548, HYPDE_30428.
22) 3-Oxotetradecanoyl-[acp] <=> (3R)-3-Hydroxytetradecanoyl-[acyl-carrier protein]. (3R)-3-Hydroxytetradecanoyl-[acyl-carrier protein] + NADP+ <=> 3-Oxotetradecanoyl-[acp] + NADPH + H+ (R04566, EC 1.1.1.100). Catalysed by 3-oxoacyl-[acyl-carrier protein] reductase: HYPDE_25378, HYPDE_30438, fabG.
23) (3R)-3-Hydroxytetradecanoyl-[acyl-carrier protein] <=> trans-Tetradec-2-enoyl-[acp]. (3R)-3-Hydroxytetradecanoyl-[acyl-carrier protein] <=> trans-Tetradec-2-enoyl-[acp] + H2O (R04568, EC 4.2.1.59). Catalysed by 3-hydroxyacyl-[acyl-carrier protein] dehydratase / trans-2-decenoyl-[acyl-carrier protein] isomerase: HYPDE_41628; 3-hydroxyacyl-[acyl-carrier-protein] dehydratase: HYPDE_25368, HYPDE_29028.
24) trans-Tetradec-2-enoyl-[acp] <=> Tetradecanoyl-[acp]. Tetradecanoyl-[acp] + NAD+ <=> trans-Tetradec-2-enoyl-[acp] + NADH + H+ (R04966, EC 1.3.1.9). Catalysed by enoyl-[acyl-carrier protein] reductase I: HYPDE_28668, HYPDE_39338, HYPDE_41618. Alternatively: Tetradecanoyl-[acp] + NADP+ <=> trans-Tetradec-2-enoyl-[acp] + NADPH + H+ (R04967, EC 1.3.1.10). Catalysed by enoyl-[acyl-carrier protein] reductase I: HYPDE_28668, HYPDE_39338, HYPDE_41618.
25) Tetradecanoyl-[acp] + Malonyl-[acyl-carrier protein] <=> 3-Oxohexadecanoyl-[acp]. Tetradecanoyl-[acp] + Malonyl-[acyl-carrier protein] <=> 3-Oxohexadecanoyl-[acp] + CO2 + Acyl-carrier protein (R04968, EC 2.3.1.179, 2.3.1.41). Catalysed by 3-oxoacyl-[acyl-carrier-protein] synthase I: HYPDE_41623; 3-oxoacyl-[acyl-carrier-protein] synthase II: HYPDE_25343, HYPDE_25348, HYPDE_25358, HYPDE_25363, HYPDE_26548, HYPDE_30428.
26) 3-Oxohexadecanoyl-[acp] <=> (3R)-3-Hydroxypalmitoyl-[acyl-carrier protein]. (3R)-3-Hydroxypalmitoyl-[acyl-carrier protein] + NADP+ <=> 3-Oxohexadecanoyl-[acp] + NADPH + H+ (R04543, EC 1.1.1.100). Catalysed by 3-oxoacyl-[acyl-carrier protein] reductase: HYPDE_25378, HYPDE_30438, fabG.
27) (3R)-3-Hydroxypalmitoyl-[acyl-carrier protein] <=> trans-Hexadec-2-enoyl-[acp]. (3R)-3-Hydroxypalmitoyl-[acyl-carrier protein] <=> trans-Hexadec-2-enoyl-[acp] + H2O (R04544, EC 4.2.1.59). Catalysed by 3-hydroxyacyl-[acyl-carrier protein] dehydratase / trans-2-decenoyl-[acyl-carrier protein] isomerase: HYPDE_41628; 3-hydroxyacyl-[acyl-carrier-protein] dehydratase: HYPDE_25368, HYPDE_29028.
28) trans-Hexadec-2-enoyl-[acp] <=> Hexadecanoyl-[acp]. Hexadecanoyl-[acp] + NAD+ <=> trans-Hexadec-2-enoyl-[acp] + NADH + H+ (R04969, EC 1.3.1.9). Catalysed by enoyl-[acyl-carrier protein] reductase I: HYPDE_28668, HYPDE_39338, HYPDE_41618. Alternatively: Hexadecanoyl-[acp] + NADP+ <=> trans-Hexadec-2-enoyl-[acp] + NADPH + H+ (R04970, EC 1.3.1.10). Catalysed by enoyl-[acyl-carrier protein] reductase I: HYPDE_28668, HYPDE_39338, HYPDE_41618.

Pentose phosphate pathway (Pentose phosphate cycle) (module M00004, complete in this genome)
1) beta-D-Glucose 6-phosphate <=> D-Glucono-1,5-lactone 6-phosphate. beta-D-Glucose 6-phosphate + NADP+ <=> D-Glucono-1,5-lactone 6-phosphate + NADPH + H+ (R02736, EC 1.1.1.363, 1.1.1.49). Catalysed by glucose-6-phosphate 1-dehydrogenase: HYPDE_26198. Alternatively: beta-D-Glucose 6-phosphate + NAD+ <=> D-Glucono-1,5-lactone 6-phosphate + NADH + H+ (R10907, EC 1.1.1.363). Catalysed by glucose-6-phosphate 1-dehydrogenase: HYPDE_26198.
2) D-Glucono-1,5-lactone 6-phosphate <=> 6-Phospho-D-gluconate. D-Glucono-1,5-lactone 6-phosphate + H2O <=> 6-Phospho-D-gluconate (R02035, EC 3.1.1.31). Catalysed by 6-phosphogluconolactonase: HYPDE_26183.
3) 6-Phospho-D-gluconate <=> D-Ribulose 5-phosphate. 6-Phospho-D-gluconate + NADP+ <=> D-Ribulose 5-phosphate + CO2 + NADPH + H+ (R01528, EC 1.1.1.44). Catalysed by 6-phosphogluconate dehydrogenase: HYPDE_26203. Alternatively: 6-Phospho-D-gluconate + NAD+ <=> D-Ribulose 5-phosphate + CO2 + NADH + H+ (R10221, EC 1.1.1.343). Catalysed by 6-phosphogluconate dehydrogenase: HYPDE_26203.
4) D-Ribulose 5-phosphate <=> D-Xylulose 5-phosphate (R01529, EC 5.1.3.1). Catalysed by ribulose-phosphate 3-epimerase: HYPDE_38833.
5) From the product of step 3: D-Ribulose 5-phosphate <=> D-Ribose 5-phosphate. D-Ribose 5-phosphate <=> D-Ribulose 5-phosphate (R01056, EC 5.3.1.6). Catalysed by ribose 5-phosphate isomerase A: HYPDE_31073.
6) D-Ribose 5-phosphate + D-Xylulose 5-phosphate <=> Sedoheptulose 7-phosphate + D-Glyceraldehyde 3-phosphate. Sedoheptulose 7-phosphate + D-Glyceraldehyde 3-phosphate <=> D-Ribose 5-phosphate + D-Xylulose 5-phosphate (R01641, EC 2.2.1.1). Catalysed by transketolase: HYPDE_26213, HYPDE_29993.
7) Sedoheptulose 7-phosphate + D-Glyceraldehyde 3-phosphate <=> D-Erythrose 4-phosphate + D-Fructose 6-phosphate (R08575, EC 2.2.1.2). Catalysed by transaldolase: HYPDE_39443; transaldolase / glucose-6-phosphate isomerase: HYPDE_26208.
8) D-Erythrose 4-phosphate + D-Xylulose 5-phosphate <=> D-Fructose 6-phosphate + D-Glyceraldehyde 3-phosphate. D-Fructose 6-phosphate + D-Glyceraldehyde 3-phosphate <=> D-Erythrose 4-phosphate + D-Xylulose 5-phosphate (R01067, EC 2.2.1.1). Catalysed by transketolase: HYPDE_26213, HYPDE_29993.
9) D-Fructose 6-phosphate <=> alpha-D-Glucose 6-phosphate. alpha-D-Glucose 6-phosphate <=> D-Fructose 6-phosphate (R13199, EC 5.3.1.9). Catalysed by glucose-6-phosphate isomerase: HYPDE_36598; transaldolase / glucose-6-phosphate isomerase: HYPDE_26208.
10) alpha-D-Glucose 6-phosphate <=> beta-D-Glucose 6-phosphate (R02739, EC 5.3.1.9). Catalysed by glucose-6-phosphate isomerase: HYPDE_36598; transaldolase / glucose-6-phosphate isomerase: HYPDE_26208.

Citrate cycle (TCA cycle, Krebs cycle) (module M00009, complete in this genome)
1) Acetyl-CoA + Oxaloacetate <=> Citrate. Citrate + CoA <=> Acetyl-CoA + H2O + Oxaloacetate (R00351, EC 2.3.3.1). Catalysed by citrate synthase: gltA (HYPDE_29048).
2) Citrate <=> Isocitrate. Citrate <=> cis-Aconitate + H2O (R01325, EC 4.2.1.3). Catalysed by aconitate hydratase: HYPDE_39603. Then: Isocitrate <=> cis-Aconitate + H2O (R01900, EC 4.2.1.3). Catalysed by aconitate hydratase: HYPDE_39603. Alternatively: Citrate <=> Isocitrate (R01324, EC 4.2.1.3). Catalysed by aconitate hydratase: HYPDE_39603.
3) Isocitrate <=> 2-Oxoglutarate. Isocitrate + NADP+ <=> Oxalosuccinate + NADPH + H+ (R01899, EC 1.1.1.42). Catalysed by isocitrate dehydrogenase: HYPDE_33618. Then: Oxalosuccinate <=> 2-Oxoglutarate + CO2 (R00268, EC 1.1.1.42). Catalysed by isocitrate dehydrogenase: HYPDE_33618. Alternatively: Isocitrate + NADP+ <=> 2-Oxoglutarate + CO2 + NADPH + H+ (R00267, EC 1.1.1.42). Catalysed by isocitrate dehydrogenase: HYPDE_33618.
4) 2-Oxoglutarate + Enzyme N6-(lipoyl)lysine => [Dihydrolipoyllysine-residue succinyltransferase] S-succinyldihydrolipoyllysine. 2-Oxoglutarate + Thiamin diphosphate <=> 3-Carboxy-1-hydroxypropyl-ThPP + CO2 (R00621, EC 1.2.4.2). Catalysed by 2-oxoglutarate dehydrogenase E1 component: sucA (HYPDE_39473). Then: 3-Carboxy-1-hydroxypropyl-ThPP + Enzyme N6-(lipoyl)lysine <=> [Dihydrolipoyllysine-residue succinyltransferase] S-succinyldihydrolipoyllysine + Thiamin diphosphate (R03316, EC 1.2.4.2). Catalysed by 2-oxoglutarate dehydrogenase E1 component: sucA. Alternatively: 2-Oxoglutarate + Enzyme N6-(lipoyl)lysine <=> [Dihydrolipoyllysine-residue succinyltransferase] S-succinyldihydrolipoyllysine + CO2 (R01700, EC 1.2.4.2). Catalysed by 2-oxoglutarate dehydrogenase E1 component: sucA.
5) [Dihydrolipoyllysine-residue succinyltransferase] S-succinyldihydrolipoyllysine => Succinyl-CoA + Enzyme N6-(dihydrolipoyl)lysine. Succinyl-CoA + Enzyme N6-(dihydrolipoyl)lysine <=> CoA + [Dihydrolipoyllysine-residue succinyltransferase] S-succinyldihydrolipoyllysine (R02570, EC 2.3.1.61). Catalysed by 2-oxoglutarate dehydrogenase E2 component (dihydrolipoamide succinyltransferase): HYPDE_39468.
6) Enzyme N6-(dihydrolipoyl)lysine <=> Enzyme N6-(lipoyl)lysine. Enzyme N6-(dihydrolipoyl)lysine + NAD+ <=> Enzyme N6-(lipoyl)lysine + NADH + H+ (R07618, EC 1.8.1.4). Catalysed by dihydrolipoyl dehydrogenase: HYPDE_27988, HYPDE_39463.
7) Succinyl-CoA <=> Succinate. ATP + Succinate + CoA <=> ADP + Orthophosphate + Succinyl-CoA (R00405, EC 6.2.1.5). Catalysed by succinyl-CoA synthetase alpha subunit: HYPDE_39478; succinyl-CoA synthetase beta subunit: HYPDE_39483.
8) Succinate <=> Fumarate. Quinone + Succinate <=> Hydroquinone + Fumarate (R02164, EC 1.3.5.1). Catalysed by succinate dehydrogenase flavoprotein subunit: sdhA (HYPDE_39523); succinate dehydrogenase iron-sulfur subunit: sdhB (HYPDE_39513); succinate dehydrogenase cytochrome b subunit: HYPDE_39533.
9) Fumarate <=> (S)-Malate. (S)-Malate <=> Fumarate + H2O (R01082, EC 4.2.1.2). Catalysed by fumarate hydratase, class II: fumC (HYPDE_23848).
10) (S)-Malate <=> Oxaloacetate. (S)-Malate + NAD+ <=> Oxaloacetate + NADH + H+ (R00342, EC 1.1.1.37). Catalysed by malate dehydrogenase: HYPDE_39493.

Valine/isoleucine biosynthesis, pyruvate => valine / 2-oxobutanoate => isoleucine (module M00019, complete in this genome)
1) Pyruvate <=> (S)-2-Acetolactate. (S)-2-Acetolactate + CO2 <=> 2 Pyruvate (R00226, EC 2.2.1.6). Catalysed by acetolactate synthase I/II/III large subunit: HYPDE_33398; acetolactate synthase I/III small subunit: HYPDE_33383.
2) (S)-2-Acetolactate <=> 3-Hydroxy-3-methyl-2-oxobutanoic acid (R05071, EC 1.1.1.86). Catalysed by ketol-acid reductoisomerase: HYPDE_33373.
3) 3-Hydroxy-3-methyl-2-oxobutanoic acid => (R)-2,3-Dihydroxy-3-methylbutanoate. (R)-2,3-Dihydroxy-3-methylbutanoate + NADP+ <=> 3-Hydroxy-3-methyl-2-oxobutanoic acid + NADPH + H+ (R04440, EC 1.1.1.86). Catalysed by ketol-acid reductoisomerase: HYPDE_33373.
- Alternative to steps 2-3: (S)-2-Acetolactate => (R)-2,3-Dihydroxy-3-methylbutanoate. (R)-2,3-Dihydroxy-3-methylbutanoate + NADP+ <=> (S)-2-Acetolactate + NADPH + H+ (R04439, EC 1.1.1.86). Catalysed by ketol-acid reductoisomerase: HYPDE_33373.
4) (R)-2,3-Dihydroxy-3-methylbutanoate <=> 3-Methyl-2-oxobutanoic acid. (R)-2,3-Dihydroxy-3-methylbutanoate <=> 3-Methyl-2-oxobutanoic acid + H2O (R04441, EC 4.2.1.9). Catalysed by dihydroxy-acid dehydratase: HYPDE_25908, HYPDE_29293.
5) 3-Methyl-2-oxobutanoic acid <=> L-Valine. L-Valine + 2-Oxoglutarate <=> 3-Methyl-2-oxobutanoic acid + L-Glutamate (R01214, EC 2.6.1.42). Catalysed by branched-chain amino acid aminotransferase: HYPDE_36083.
6) New starting compound: 2-Oxobutanoate <=> (S)-2-Aceto-2-hydroxybutanoate. Pyruvate + 2-Oxobutanoate <=> (S)-2-Aceto-2-hydroxybutanoate + CO2 (R08648, EC 2.2.1.6). Catalysed by acetolactate synthase I/II/III large subunit: HYPDE_33398; acetolactate synthase I/III small subunit: HYPDE_33383.
7) (S)-2-Aceto-2-hydroxybutanoate <=> (R)-3-Hydroxy-3-methyl-2-oxopentanoate (R05069, EC 1.1.1.86). Catalysed by ketol-acid reductoisomerase: HYPDE_33373.
8) (R)-3-Hydroxy-3-methyl-2-oxopentanoate => (R)-2,3-Dihydroxy-3-methylpentanoate. (R)-2,3-Dihydroxy-3-methylpentanoate + NADP+ <=> (R)-3-Hydroxy-3-methyl-2-oxopentanoate + NADPH + H+ (R05068, EC 1.1.1.86). Catalysed by ketol-acid reductoisomerase: HYPDE_33373.
9) (R)-2,3-Dihydroxy-3-methylpentanoate <=> (S)-3-Methyl-2-oxopentanoic acid. (R)-2,3-Dihydroxy-3-methylpentanoate <=> (S)-3-Methyl-2-oxopentanoic acid + H2O (R05070, EC 4.2.1.9). Catalysed by dihydroxy-acid dehydratase: HYPDE_25908, HYPDE_29293.
10) (S)-3-Methyl-2-oxopentanoic acid <=> L-Isoleucine. L-Isoleucine + 2-Oxoglutarate <=> (S)-3-Methyl-2-oxopentanoic acid + L-Glutamate (R02199, EC 2.6.1.42). Catalysed by branched-chain amino acid aminotransferase: HYPDE_36083.

De novo purine biosynthesis, PRPP + glutamine => IMP (module M00048, complete in this genome)
1) 5-Phospho-alpha-D-ribose 1-diphosphate + L-Glutamine <=> 5-Phosphoribosylamine. 5-Phosphoribosylamine + Diphosphate + L-Glutamate <=> L-Glutamine + 5-Phospho-alpha-D-ribose 1-diphosphate + H2O (R01072, EC 2.4.2.14). Catalysed by amidophosphoribosyltransferase: HYPDE_30503.
2) 5-Phosphoribosylamine <=> 5'-Phosphoribosylglycinamide. ATP + 5-Phosphoribosylamine + Glycine <=> ADP + Orthophosphate + 5'-Phosphoribosylglycinamide (R04144, EC 6.3.4.13). Catalysed by phosphoribosylamine---glycine ligase: HYPDE_36548.
3) 5'-Phosphoribosylglycinamide <=> 5'-Phosphoribosyl-N-formylglycinamide. 10-Formyltetrahydrofolate + 5'-Phosphoribosylglycinamide <=> Tetrahydrofolate + 5'-Phosphoribosyl-N-formylglycinamide (R04325, EC 2.1.2.2). Catalysed by phosphoribosylglycinamide formyltransferase 1: HYPDE_37803.
4) 5'-Phosphoribosyl-N-formylglycinamide <=> 2-(Formamido)-N1-(5'-phosphoribosyl)acetamidine. ATP + 5'-Phosphoribosyl-N-formylglycinamide + L-Glutamine + H2O <=> ADP + Orthophosphate + 2-(Formamido)-N1-(5'-phosphoribosyl)acetamidine + L-Glutamate (R04463, EC 6.3.5.3). Catalysed by phosphoribosylformylglycinamidine synthase subunit PurS: HYPDE_33503; phosphoribosylformylglycinamidine synthase subunit PurQ / glutaminase: HYPDE_33513; phosphoribosylformylglycinamidine synthase subunit PurL: HYPDE_33543.
5) 2-(Formamido)-N1-(5'-phosphoribosyl)acetamidine <=> Aminoimidazole ribotide. ATP + 2-(Formamido)-N1-(5'-phosphoribosyl)acetamidine <=> ADP + Orthophosphate + Aminoimidazole ribotide (R04208, EC 6.3.3.1). Catalysed by phosphoribosylformylglycinamidine cyclo-ligase: HYPDE_37783.
6) Aminoimidazole ribotide <=> 5-Carboxyamino-1-(5-phospho-D-ribosyl)imidazole. ATP + Aminoimidazole ribotide + HCO3- <=> ADP + Orthophosphate + 5-Carboxyamino-1-(5-phospho-D-ribosyl)imidazole (R07404, EC 6.3.4.18). Catalysed by 5-(carboxyamino)imidazole ribonucleotide synthase: HYPDE_36713.
7) 5-Carboxyamino-1-(5-phospho-D-ribosyl)imidazole <=> 1-(5-Phospho-D-ribosyl)-5-amino-4-imidazolecarboxylate (R07405, EC 5.4.99.18). Catalysed by 5-(carboxyamino)imidazole ribonucleotide mutase: HYPDE_36708.
8) 1-(5-Phospho-D-ribosyl)-5-amino-4-imidazolecarboxylate <=> 1-(5'-Phosphoribosyl)-5-amino-4-(N-succinocarboxamide)-imidazole. ATP + 1-(5-Phospho-D-ribosyl)-5-amino-4-imidazolecarboxylate + L-Aspartate <=> ADP + Orthophosphate + 1-(5'-Phosphoribosyl)-5-amino-4-(N-succinocarboxamide)-imidazole (R04591, EC 6.3.2.6). Catalysed by phosphoribosylaminoimidazole-succinocarboxamide synthase: HYPDE_33498.
9) 1-(5'-Phosphoribosyl)-5-amino-4-(N-succinocarboxamide)-imidazole <=> 1-(5'-Phosphoribosyl)-5-amino-4-imidazolecarboxamide. 1-(5'-Phosphoribosyl)-5-amino-4-(N-succinocarboxamide)-imidazole <=> Fumarate + 1-(5'-Phosphoribosyl)-5-amino-4-imidazolecarboxamide (R04559, EC 4.3.2.2). Catalysed by adenylosuccinate lyase: HYPDE_33463.
10) 1-(5'-Phosphoribosyl)-5-amino-4-imidazolecarboxamide <=> 1-(5'-Phosphoribosyl)-5-formamido-4-imidazolecarboxamide. 10-Formyltetrahydrofolate + 1-(5'-Phosphoribosyl)-5-amino-4-imidazolecarboxamide <=> Tetrahydrofolate + 1-(5'-Phosphoribosyl)-5-formamido-4-imidazolecarboxamide (R04560, EC 2.1.2.3). Catalysed by phosphoribosylaminoimidazolecarboxamide formyltransferase / IMP cyclohydrolase: HYPDE_41383.
11) 1-(5'-Phosphoribosyl)-5-formamido-4-imidazolecarboxamide <=> IMP. IMP + H2O <=> 1-(5'-Phosphoribosyl)-5-formamido-4-imidazolecarboxamide (R01127, EC 3.5.4.10). Catalysed by phosphoribosylaminoimidazolecarboxamide formyltransferase / IMP cyclohydrolase: HYPDE_41383.

Histidine biosynthesis, PRPP => histidine (module M00026, complete in this genome)
1) 5-Phospho-alpha-D-ribose 1-diphosphate <=> 1-(5-Phospho-D-ribosyl)-ATP. 1-(5-Phospho-D-ribosyl)-ATP + Diphosphate <=> ATP + 5-Phospho-alpha-D-ribose 1-diphosphate (R01071, EC 2.4.2.17). Catalysed by ATP phosphoribosyltransferase: hisG (HYPDE_36453); ATP phosphoribosyltransferase regulatory subunit: hisZ (HYPDE_36458).
2) 1-(5-Phospho-D-ribosyl)-ATP <=> Phosphoribosyl-AMP. 1-(5-Phospho-D-ribosyl)-ATP + H2O <=> Phosphoribosyl-AMP + Diphosphate (R04035, EC 3.6.1.31). Catalysed by phosphoribosyl-ATP pyrophosphohydrolase: hisE (HYPDE_39783).
3) Phosphoribosyl-AMP <=> 5-(5-Phospho-D-ribosylaminoformimino)-1-(5-phosphoribosyl)-imidazole-4-carboxamide. Phosphoribosyl-AMP + H2O <=> 5-(5-Phospho-D-ribosylaminoformimino)-1-(5-phosphoribosyl)-imidazole-4-carboxamide (R04037, EC 3.5.4.19). Catalysed by phosphoribosyl-AMP cyclohydrolase: hisI (HYPDE_30753).
4) 5-(5-Phospho-D-ribosylaminoformimino)-1-(5-phosphoribosyl)-imidazole-4-carboxamide <=> N-(5'-Phospho-D-1'-ribulosylformimino)-5-amino-1-(5''-phospho-D-ribosyl)-4-imidazolecarboxamide (R04640, EC 5.3.1.16). Catalysed by phosphoribosylformimino-5-aminoimidazole carboxamide ribotide isomerase: HYPDE_40138; phosphoribosyl isomerase A: HYPDE_31278.
5) N-(5'-Phospho-D-1'-ribulosylformimino)-5-amino-1-(5''-phospho-D-ribosyl)-4-imidazolecarboxamide <=> D-erythro-1-(Imidazol-4-yl)glycerol 3-phosphate. N-(5'-Phospho-D-1'-ribulosylformimino)-5-amino-1-(5''-phospho-D-ribosyl)-4-imidazolecarboxamide + L-Glutamine <=> D-erythro-1-(Imidazol-4-yl)glycerol 3-phosphate + 1-(5'-Phosphoribosyl)-5-amino-4-imidazolecarboxamide + L-Glutamate (R04558, EC 4.3.2.10). Catalysed by imidazole glycerol-phosphate synthase subunit HisF: HYPDE_40158; imidazole glycerol-phosphate synthase subunit HisH: hisH (HYPDE_40118).
6) D-erythro-1-(Imidazol-4-yl)glycerol 3-phosphate <=> 3-(Imidazol-4-yl)-2-oxopropyl phosphate. D-erythro-1-(Imidazol-4-yl)glycerol 3-phosphate <=> 3-(Imidazol-4-yl)-2-oxopropyl phosphate + H2O (R03457, EC 4.2.1.19). Catalysed by imidazoleglycerol-phosphate dehydratase: HYPDE_40108.
7) 3-(Imidazol-4-yl)-2-oxopropyl phosphate <=> L-Histidinol phosphate. L-Histidinol phosphate + 2-Oxoglutarate <=> 3-(Imidazol-4-yl)-2-oxopropyl phosphate + L-Glutamate (R03243, EC 2.6.1.9). Catalysed by histidinol-phosphate aminotransferase: HYPDE_34053, HYPDE_37578.
8) L-Histidinol phosphate <=> L-Histidinol. L-Histidinol phosphate + H2O <=> L-Histidinol + Orthophosphate (R03013, EC 3.1.3.15). Catalysed by histidinol-phosphatase: HYPDE_36853.
9) L-Histidinol <=> L-Histidinal. L-Histidinol + NAD+ <=> L-Histidinal + NADH + H+ (R03012, EC 1.1.1.23). Catalysed by histidinol dehydrogenase: hisD (HYPDE_37223).
10) L-Histidinal <=> L-Histidine. L-Histidinal + H2O + NAD+ <=> L-Histidine + NADH + H+ (R01163, EC 1.1.1.23). Catalysed by histidinol dehydrogenase: hisD.

Lysine biosynthesis, succinyl-DAP pathway, aspartate => lysine (module M00016, complete in this genome)
1) L-Aspartate <=> 4-Phospho-L-aspartate. ATP + L-Aspartate <=> ADP + 4-Phospho-L-aspartate (R00480, EC 2.7.2.4). Catalysed by aspartate kinase: HYPDE_41713.
2) 4-Phospho-L-aspartate <=> L-Aspartate 4-semialdehyde. L-Aspartate 4-semialdehyde + Orthophosphate + NADP+ <=> 4-Phospho-L-aspartate + NADPH + H+ (R02291, EC 1.2.1.11). Catalysed by aspartate-semialdehyde dehydrogenase: HYPDE_39968.
3) L-Aspartate 4-semialdehyde <=> (2S,4S)-4-Hydroxy-2,3,4,5-tetrahydrodipicolinate. L-Aspartate 4-semialdehyde + Pyruvate <=> (2S,4S)-4-Hydroxy-2,3,4,5-tetrahydrodipicolinate + H2O (R10147, EC 4.3.3.7). Catalysed by 4-hydroxy-tetrahydrodipicolinate synthase: HYPDE_34198.
4) (2S,4S)-4-Hydroxy-2,3,4,5-tetrahydrodipicolinate <=> 2,3,4,5-Tetrahydrodipicolinate. 2,3,4,5-Tetrahydrodipicolinate + NAD+ + H2O <=> (2S,4S)-4-Hydroxy-2,3,4,5-tetrahydrodipicolinate + NADH + H+ (R04198, EC 1.17.1.8). Catalysed by 4-hydroxy-tetrahydrodipicolinate reductase: HYPDE_39993. Alternatively: 2,3,4,5-Tetrahydrodipicolinate + NADP+ + H2O <=> (2S,4S)-4-Hydroxy-2,3,4,5-tetrahydrodipicolinate + NADPH + H+ (R04199, EC 1.17.1.8). Catalysed by 4-hydroxy-tetrahydrodipicolinate reductase: HYPDE_39993.
5) 2,3,4,5-Tetrahydrodipicolinate <=> N-Succinyl-2-L-amino-6-oxoheptanedioate. Succinyl-CoA + 2,3,4,5-Tetrahydrodipicolinate + H2O <=> CoA + N-Succinyl-2-L-amino-6-oxoheptanedioate (R04365, EC 2.3.1.117). Catalysed by 2,3,4,5-tetrahydropyridine-2,6-dicarboxylate N-succinyltransferase: HYPDE_22693.
6) N-Succinyl-2-L-amino-6-oxoheptanedioate <=> N-Succinyl-LL-2,6-diaminoheptanedioate. N-Succinyl-LL-2,6-diaminoheptanedioate + 2-Oxoglutarate <=> N-Succinyl-2-L-amino-6-oxoheptanedioate + L-Glutamate (R04475, EC 2.6.1.17). Catalysed by acetylornithine/N-succinyldiaminopimelate aminotransferase: HYPDE_22628.
7) N-Succinyl-LL-2,6-diaminoheptanedioate <=> LL-2,6-Diaminoheptanedioate. N-Succinyl-LL-2,6-diaminoheptanedioate + H2O <=> Succinate + LL-2,6-Diaminoheptanedioate (R02734, EC 3.5.1.18). Catalysed by succinyl-diaminopimelate desuccinylase: HYPDE_22683.
8) LL-2,6-Diaminoheptanedioate <=> meso-2,6-Diaminoheptanedioate (R02735, EC 5.1.1.7). Catalysed by diaminopimelate epimerase: dapF (HYPDE_39938).
9) meso-2,6-Diaminoheptanedioate <=> L-Lysine. meso-2,6-Diaminoheptanedioate <=> L-Lysine + CO2 (R00451, EC 4.1.1.20). Catalysed by diaminopimelate decarboxylase: HYPDE_22723.

C5 isoprenoid biosynthesis, non-mevalonate pathway (module M00096, complete in this genome)
1) D-Glyceraldehyde 3-phosphate + Pyruvate <=> 1-Deoxy-D-xylulose 5-phosphate. Pyruvate + D-Glyceraldehyde 3-phosphate <=> 1-Deoxy-D-xylulose 5-phosphate + CO2 (R05636, EC 2.2.1.7). Catalysed by 1-deoxy-D-xylulose-5-phosphate synthase: HYPDE_24933, HYPDE_28633.
2) 1-Deoxy-D-xylulose 5-phosphate <=> 2-C-Methyl-D-erythritol 4-phosphate. 2-C-Methyl-D-erythritol 4-phosphate + NADP+ <=> 1-Deoxy-D-xylulose 5-phosphate + NADPH + H+ (R05688, EC 1.1.1.267). Catalysed by 1-deoxy-D-xylulose-5-phosphate reductoisomerase: HYPDE_29008.
3) 2-C-Methyl-D-erythritol 4-phosphate <=> 4-(Cytidine 5'-diphospho)-2-C-methyl-D-erythritol. 2-C-Methyl-D-erythritol 4-phosphate + CTP <=> 4-(Cytidine 5'-diphospho)-2-C-methyl-D-erythritol + Diphosphate (R05633, EC 2.7.7.60). Catalysed by 2-C-methyl-D-erythritol 4-phosphate cytidylyltransferase / 2-C-methyl-D-erythritol 2,4-cyclodiphosphate synthase: HYPDE_30293.
